AGORA2 Eubacterium rectale ERR1022399: Galactose metabolism
Organism: Eubacterium rectale ERR1022399
5 reactions and 10 genes.

1. b-galactosidase (LACZ), EC 3.2.1.23
   H2O + Lactose → D-Galactose + D-glucose  (cytosol)
   Genes: ERR1022399.contigs.RAST.CDS.420 or (ERR1022399.contigs.RAST.CDS.2637 or ERR1022399.contigs.RAST.CDS.2463 or ERR1022399.contigs.RAST.CDS.1097) or ERR1022399.contigs.RAST.CDS.421

2. Galactokinase (GALK), EC 2.7.1.6
   ATP + D-Galactose → ADP + D-galactopyranose 1-phosphate + H+  (cytosol)
   Genes: ERR1022399.contigs.RAST.CDS.2465

3. Galactose-1-Phosphate Uridylyltransferase (GALT), EC 2.7.7.10, 2.7.7.64
   D-galactopyranose 1-phosphate + H+ + UTP ⇌ Diphosphate + UDP-D-galactose(2-)  (cytosol)
   Genes: ERR1022399.contigs.RAST.CDS.2466

4. UDPglucose 4-Epimerase (UDPG4E), EC 5.1.3.2
   UDPglucose ⇌ UDP-D-galactose(2-)  (cytosol)
   Genes: ERR1022399.contigs.RAST.CDS.2292 or ERR1022399.contigs.RAST.CDS.1261 or ERR1022399.contigs.RAST.CDS.1251

5. UDPglucose-Hexose-1-Phosphate Uridylyltransferase (UGLT), EC 2.7.7.12
   D-galactopyranose 1-phosphate + UDPglucose ⇌ D-Glucose 1-phosphate + UDP-D-galactose(2-)  (cytosol)

Genes: ERR1022399.contigs.RAST.CDS.2465, ERR1022399.contigs.RAST.CDS.2466, ERR1022399.contigs.RAST.CDS.420, ERR1022399.contigs.RAST.CDS.2637, ERR1022399.contigs.RAST.CDS.2463, ERR1022399.contigs.RAST.CDS.1097, ERR1022399.contigs.RAST.CDS.421, ERR1022399.contigs.RAST.CDS.2292, ERR1022399.contigs.RAST.CDS.1261, ERR1022399.contigs.RAST.CDS.1251